Organism: Rattus norvegicus
Category: Metabolic
Propagated by homology from PW020375

## Reactions among these elements
1. Dihydroxyacetone phosphate + NADH => Glycerol 3-phosphate + NAD; enzyme: Glycerol-3-phosphate dehydrogenase [NAD(+)], cytoplasmic
2. Docosanoyl-CoA + Glycerol 3-phosphate => Coenzyme A + LysoPA(22:0/0:0); enzyme: Glycerol-3-phosphate acyltransferase (Gpat2)
3. LysoPA(22:0/0:0) + Pentadecanoyl-CoA => Coenzyme A + PA(22:0/15:0); enzyme: 1-Acyl-sn-glycerol-3-phosphate acyltransferase
4. PA(22:0/15:0) + Water => DG(22:0/15:0/0:0) + Phosphate; enzyme: Phosphatidate phosphatase
5. DG(22:0/15:0/0:0) + Docosanoyl-CoA => TG(22:0/15:0/22:0) + Coenzyme A; enzyme: Diacylglycerol O-acyltransferase

## Proteins
Glycerol-3-phosphate dehydrogenase [NAD(+)], cytoplasmic (Gpd1, Q5I0F4)

## Metabolites
Coenzyme A; DG(22:0/15:0/0:0); Dihydroxyacetone phosphate; Docosanoyl-CoA; Glycerol 3-phosphate; Hydrogen Ion; LysoPA(22:0/0:0); NAD; NADH; PA(22:0/15:0); Pentadecanoyl-CoA; Phosphate; TG(22:0/15:0/22:0); Water

## Summary
A triglyceride (TG, triacylglycerol, TAG, or triacylglyceride) is an ester derived from glycerol and three fatty acids. Triglycerides are the main constituents of body fat in humans and other animals, as well as vegetable fat. They are also present in the blood to enable the bidirectional transference of adipose fat and blood glucose from the liver, and are a major component of human skin oils. (Wikipedia) De novo biosynthesis of triglycerides is also known as the phosphatidic acid pathway, and it is mainly associated with the liver and adipose tissue. All membrane-localized enzymes are coloured dark green in the image. First, dihydroxyacetone phosphate (or glycerone phosphate) from glycolysis is used by the cytosolic enzyme glycerol-3-phosphate dehydrogenase [NAD(+)] to synthesize sn-glycerol 3-phosphate. Second, the mitochondrial outer membrane enzyme glycerol-3-phosphate acyltransferase esterifies an acyl-group to the sn-1 position of sn-glycerol 3-phosphate to form 1-acyl-sn-glycerol 3-phosphate (lysophosphatidic acid or LPA). The next three steps are localized to the endoplasmic reticulum membrane. The enzyme 1-acyl-sn-glycerol-3-phosphate acyltransferase converts LPA into phosphatidic acid (1,2-diacyl-sn-glycerol 3-phosphate) by esterifying an acyl-group to the sn-2 position of the glycerol backbone. Next, magnesium-dependent phosphatidate phosphatase catalyzes the conversion of phosphatidic acid into diacylglycerol. Last, the enzyme diacylglycerol O-acyltransferase synthesizes triacylglycerol from diacylglycerol and a fatty acyl-CoA.

Pathway: De Novo Triacylglycerol Biosynthesis TG(22:0/15:0/22:0) (PW171032)